A KEGG organism pathway
Organism: Achromobacter deleyi (Prokaryotes > Bacteria > Betaproteobacteria > Achromobacter) (part 9 of 9)
Genes are placed on KEGG's reference pathway by orthology. The organism may not use every step.

Further reactions:
- 4-Hydroxy-2-oxoglutarate <=> Glyoxylate. 4-Hydroxy-2-oxoglutarate <=> Pyruvate + Glyoxylate (R00470, EC 4.1.3.42). Catalysed by 2-dehydro-3-deoxyphosphogluconate aldolase / (4S)-4-hydroxy-2-oxoglutarate aldolase: HLG70_17155.
- L-Asparagine <=> L-Aspartate. L-Asparagine + H2O <=> L-Aspartate + Ammonia (R00485, EC 3.5.1.1). Catalysed by L-asparaginase: HLG70_21805; L-asparaginase / beta-aspartyl-peptidase: HLG70_14895.
- Formamide <=> Ammonia. Formamide + H2O <=> Formate + Ammonia (R00524, EC 3.5.1.49). Catalysed by formamidase: HLG70_02865.
- Nitrile <=> Ammonia. Nitrile + 2 H2O <=> Carboxylate + Ammonia (R00540, EC 3.5.5.1). Catalysed by nitrilase: HLG70_16220, HLG70_16400.
- L-Asparagine <=> L-Aspartate. ATP + L-Aspartate + L-Glutamine + H2O <=> AMP + Diphosphate + L-Asparagine + L-Glutamate (R00578, EC 6.3.5.4). Catalysed by asparagine synthase (glutamine-hydrolysing): asnB (HLG70_25890).
- ITP <=> IMP. ITP + H2O <=> IMP + Diphosphate (R00720, EC 3.6.1.66). Catalysed by XTP/dITP diphosphohydrolase: rdgB.
- ITP <=> IDP. ATP + IDP <=> ADP + ITP (R00722, EC 2.7.4.6). Catalysed by nucleoside-diphosphate kinase: ndk.
- Ethanol <=> Acetaldehyde. Ethanol + NADP+ <=> Acetaldehyde + NADPH + H+ (R00746, EC 1.1.1.2). Catalysed by alcohol dehydrogenase (NADP+): HLG70_02295.
- Ethanol <=> Acetaldehyde. Ethanol + NAD+ <=> Acetaldehyde + NADH + H+ (R00754, EC 1.1.1.1). Catalysed by S-(hydroxymethyl)glutathione dehydrogenase / alcohol dehydrogenase: HLG70_20330; alcohol dehydrogenase, propanol-preferring: HLG70_06515, HLG70_20455, adhP.
- ADP-ribose <=> D-Ribose 5-phosphate. ADP-ribose + H2O <=> AMP + D-Ribose 5-phosphate (R01054, EC 3.6.1.13, 3.6.1.-). Catalysed by ADP-ribose diphosphatase: HLG70_02915.
- O-Acetyl-L-homoserine <=> L-Homocysteine. O-Acetyl-L-homoserine + Hydrogen sulfide <=> L-Homocysteine + Acetate (R01287, EC 2.5.1.49). Catalysed by O-acetylhomoserine (thiol)-lyase: HLG70_09030, HLG70_13260.
- Acyl-[acyl-carrier protein] <=> trans-2,3-Dehydroacyl-[acyl-carrier protein]. Acyl-[acyl-carrier protein] + NADP+ <=> trans-2,3-Dehydroacyl-[acyl-carrier protein] + NADPH + H+ (R01404, EC 1.3.1.10). Catalysed by enoyl-[acyl-carrier protein] reductase I: fabI.
- 5-Methylcytosine <=> Thymine. 5-Methylcytosine + H2O <=> Thymine + Ammonia (R01411, EC 3.5.4.1). Catalysed by cytosine/creatinine deaminase: HLG70_21490.
- D-Xylonate <=> 2-Dehydro-3-deoxy-D-xylonate. D-Xylonate <=> 2-Dehydro-3-deoxy-D-xylonate + H2O (R02429, EC 4.2.1.82). Catalysed by xylonate dehydratase: HLG70_12215.
- Cob(I)alamin <=> Cobamide coenzyme. ATP + Cob(I)alamin <=> Triphosphate + Cobamide coenzyme (R01492, EC 2.5.1.17). Catalysed by cob(I)alamin adenosyltransferase: HLG70_22665.
- Deoxycytidine <=> dCMP. dCMP + H2O <=> Deoxycytidine + Orthophosphate (R01664, EC 3.1.3.5). Catalysed by 5'-nucleotidase: HLG70_24060; 5'/3'-nucleotidase: surE.
- Pyridoxal <=> Pyridoxine. Pyridoxine + NADP+ <=> Pyridoxal + NADPH + H+ (R01708, EC 1.1.1.65). Catalysed by pyridoxine 4-dehydrogenase: HLG70_11520.
- Pyridoxal <=> Pyridoxamine. Pyridoxamine + H2O + Oxygen <=> Pyridoxal + Ammonia + Hydrogen peroxide (R01710, EC 1.4.3.5). Catalysed by pyridoxamine 5'-phosphate oxidase: pdxH.
- Pyridoxal <=> Pyridoxine. Pyridoxine + Oxygen <=> Pyridoxal + Hydrogen peroxide (R01711, EC 1.4.3.5). Catalysed by pyridoxamine 5'-phosphate oxidase: pdxH.
- (R)-S-Lactoylglutathione <=> (R)-Lactate. (R)-S-Lactoylglutathione + H2O <=> Glutathione + (R)-Lactate (R01736, EC 3.1.2.6). Catalysed by hydroxyacylglutathione hydrolase: gloB (HLG70_18385).
- 2-Keto-D-gluconic acid <=> D-Gluconic acid. D-Gluconic acid + NADP+ <=> 2-Keto-D-gluconic acid + NADPH + H+ (R01739, EC 1.1.1.215). Catalysed by glyoxylate/hydroxypyruvate/2-ketogluconate reductase: HLG70_24445.
- 2-Keto-D-gluconic acid <=> D-Gluconic acid. D-Gluconic acid + FAD <=> 2-Keto-D-gluconic acid + FADH2 (R01741, EC 1.1.99.3). Catalysed by gluconate 2-dehydrogenase alpha chain: HLG70_04730, HLG70_06890; gluconate 2-dehydrogenase gamma chain: HLG70_04725, HLG70_06895.
- O-Acetyl-L-homoserine <=> L-Homoserine. Acetyl-CoA + L-Homoserine <=> CoA + O-Acetyl-L-homoserine (R01776, EC 2.3.1.31). Catalysed by homoserine O-acetyltransferase/O-succinyltransferase: HLG70_19585.
- O-Acetyl-L-homoserine <=> L-Homocysteine. O-Acetyl-L-homoserine + Thiosulfate + Thioredoxin + H+ <=> L-Homocysteine + Sulfite + Thioredoxin disulfide + Acetate (R02026). Catalysed by O-acetylhomoserine (thiol)-lyase: HLG70_09030, HLG70_13260.
- Imidazole-4-acetaldehyde <=> Imidazole-4-acetate. Imidazole-4-acetaldehyde + NAD+ + H2O <=> Imidazole-4-acetate + NADH + H+ (R04065, EC 1.2.1.3). Catalysed by aldehyde dehydrogenase (NAD+): HLG70_10885, HLG70_25275.
- (S)-Lactaldehyde <=> Methylglyoxal. (S)-Lactaldehyde + NAD+ <=> Methylglyoxal + NADH + H+ (R10715, EC 1.1.1.6). Catalysed by glycerol dehydrogenase: HLG70_29305.
- Nicotinamide-beta-riboside <=> Nicotinamide D-ribonucleotide. Nicotinamide D-ribonucleotide + H2O <=> Nicotinamide-beta-riboside + Orthophosphate (R02323, EC 3.1.3.5). Catalysed by 5'-nucleotidase: HLG70_24060; 5'/3'-nucleotidase: surE.
- Nicotinamide D-ribonucleotide <=> NAD+. NAD+ + H2O <=> AMP + Nicotinamide D-ribonucleotide (R00103, EC 3.6.1.22). Catalysed by NAD+ diphosphatase: nudC.
- Nicotinamide D-ribonucleotide <=> NAD+. ATP + Nicotinamide D-ribonucleotide <=> Diphosphate + NAD+ (R00137, EC 2.7.7.18). Catalysed by nicotinate-nucleotide adenylyltransferase: nadD.
- Nicotinamide D-ribonucleotide <=> Nicotinate D-ribonucleotide. Nicotinamide D-ribonucleotide + H2O <=> Nicotinate D-ribonucleotide + Ammonia (R02322, EC 3.5.1.42). Catalysed by nicotinamide-nucleotide amidase: HLG70_10920, HLG70_26235.
- Deoxyuridine <=> dUMP. dUMP + H2O <=> Deoxyuridine + Orthophosphate (R02102, EC 3.1.3.5). Catalysed by 5'-nucleotidase: HLG70_24060; 5'/3'-nucleotidase: surE.
- (R)-Lactaldehyde <=> Methylglyoxal. (R)-Lactaldehyde + NAD+ <=> Methylglyoxal + NADH + H+ (R02527, EC 1.1.1.79). Catalysed by glyoxylate/hydroxypyruvate reductase: HLG70_18145, HLG70_21525.
- (R)-S-Lactoylglutathione <=> Methylglyoxal. (R)-S-Lactoylglutathione <=> Glutathione + Methylglyoxal (R02530, EC 4.4.1.5). Catalysed by lactoylglutathione lyase: gloA (HLG70_17485).
- beta-D-Fructose 6-phosphate <=> alpha-D-Glucose 6-phosphate. alpha-D-Glucose 6-phosphate <=> beta-D-Fructose 6-phosphate (R02740, EC 5.3.1.9). Catalysed by glucose-6-phosphate isomerase: pgi.
- 3-Oxoacyl-[acyl-carrier protein] <=> (3R)-3-Hydroxyacyl-[acyl-carrier protein]. (3R)-3-Hydroxyacyl-[acyl-carrier protein] + NADP+ <=> 3-Oxoacyl-[acyl-carrier protein] + NADPH + H+ (R02767, EC 1.1.1.100). Catalysed by 3-oxoacyl-[acyl-carrier protein] reductase: HLG70_00405, HLG70_00710, HLG70_03100, HLG70_07740, HLG70_08680, HLG70_10895, HLG70_11355, fabG, HLG70_17620, HLG70_17845, HLG70_23935, HLG70_24045, HLG70_25280, HLG70_26800, HLG70_26810, HLG70_26815, HLG70_27335, HLG70_29260.
- (3R)-3-Hydroxyacyl-[acyl-carrier protein] <=> trans-2,3-Dehydroacyl-[acyl-carrier protein]. (3R)-3-Hydroxyacyl-[acyl-carrier protein] <=> trans-2,3-Dehydroacyl-[acyl-carrier protein] + H2O (R10208, EC 4.2.1.59). Catalysed by 3-hydroxyacyl-[acyl-carrier-protein] dehydratase: fabZ.
- UDP-N-acetylmuramoyl-L-alanine <=> UDP-N-acetylmuramoyl-L-alanyl-D-glutamate. ATP + UDP-N-acetylmuramoyl-L-alanine + D-Glutamate <=> ADP + Orthophosphate + UDP-N-acetylmuramoyl-L-alanyl-D-glutamate (R02783, EC 6.3.2.9). Catalysed by UDP-N-acetylmuramoylalanine--D-glutamate ligase: HLG70_17930.
- UDPMurNAc(oyl-L-Ala-D-gamma-Glu-L-Lys-D-Ala-D-Ala) <=> MurAc(oyl-L-Ala-D-gamma-Glu-L-Lys-D-Ala-D-Ala)-diphospho-undecaprenol. UDPMurNAc(oyl-L-Ala-D-gamma-Glu-L-Lys-D-Ala-D-Ala) + di-trans,poly-cis-Undecaprenyl phosphate <=> UMP + MurAc(oyl-L-Ala-D-gamma-Glu-L-Lys-D-Ala-D-Ala)-diphospho-undecaprenol (R05629, EC 2.7.8.13). Catalysed by phospho-N-acetylmuramoyl-pentapeptide-transferase: mraY.
- MurAc(oyl-L-Ala-D-gamma-Glu-L-Lys-D-Ala-D-Ala)-diphospho-undecaprenol <=> Undecaprenyl-diphospho-N-acetylmuramoyl-(N-acetylglucosamine)-L-alanyl-gamma-D-glutamyl-L-lysyl-D-alanyl-D-alanine. MurAc(oyl-L-Ala-D-gamma-Glu-L-Lys-D-Ala-D-Ala)-diphospho-undecaprenol + UDP-N-acetyl-alpha-D-glucosamine <=> Undecaprenyl-diphospho-N-acetylmuramoyl-(N-acetylglucosamine)-L-alanyl-gamma-D-glutamyl-L-lysyl-D-alanyl-D-alanine + UDP (R05662, EC 2.4.1.227). Catalysed by UDP-N-acetylglucosamine--N-acetylmuramyl-(pentapeptide) pyrophosphoryl-undecaprenol N-acetylglucosamine transferase: murG.
- XTP <=> Xanthosine 5'-phosphate. XTP + H2O <=> Xanthosine 5'-phosphate + Diphosphate (R02720, EC 3.6.1.66). Catalysed by XTP/dITP diphosphohydrolase: rdgB.
- Pantetheine <=> Pantetheine 4'-phosphate. ATP + Pantetheine <=> ADP + Pantetheine 4'-phosphate (R02971, EC 2.7.1.33). Catalysed by type III pantothenate kinase: HLG70_22465.
- 3-Mercaptolactate <=> Mercaptopyruvate. 3-Mercaptolactate + NAD+ <=> Mercaptopyruvate + NADH + H+ (R03104, EC 1.1.1.27). Catalysed by L-lactate dehydrogenase: HLG70_23145.
- UDP-N-acetylmuramoyl-L-alanine <=> UDP-N-acetylmuramate. ATP + UDP-N-acetylmuramate + L-Alanine <=> ADP + Orthophosphate + UDP-N-acetylmuramoyl-L-alanine (R03193, EC 6.3.2.8). Catalysed by UDP-N-acetylmuramate--alanine ligase: HLG70_17915.
- 4-Trimethylammoniobutanal <=> 4-Trimethylammoniobutanoate. 4-Trimethylammoniobutanal + NAD+ + H2O <=> 4-Trimethylammoniobutanoate + NADH + H+ (R03283, EC 1.2.1.3). Catalysed by aldehyde dehydrogenase (NAD+): HLG70_10885, HLG70_25275.
- 2-Carboxy-2,5-dihydro-5-oxofuran-2-acetate <=> 3-Carboxy-cis,cis-muconate (R03307, EC 5.5.1.2). Catalysed by 3-carboxy-cis,cis-muconate cycloisomerase: HLG70_09565.
- 3-Carboxy-cis,cis-muconate <=> 3,4-Dihydroxybenzoate. 3,4-Dihydroxybenzoate + Oxygen <=> 3-Carboxy-cis,cis-muconate (R01631, EC 1.13.11.3). Catalysed by protocatechuate 3,4-dioxygenase, alpha subunit: pcaG (HLG70_09560); protocatechuate 3,4-dioxygenase, beta subunit: pcaH (HLG70_09555).
- 2-Carboxy-2,5-dihydro-5-oxofuran-2-acetate <=> 2-Oxo-2,3-dihydrofuran-5-acetate. 2-Carboxy-2,5-dihydro-5-oxofuran-2-acetate <=> 2-Oxo-2,3-dihydrofuran-5-acetate + CO2 (R03470, EC 4.1.1.44). Catalysed by 4-carboxymuconolactone decarboxylase: HLG70_03075, HLG70_06165, HLG70_13190, HLG70_23655.
- 2',3'-Cyclic AMP <=> 3'-AMP. 2',3'-Cyclic AMP + H2O <=> 3'-AMP (R03537, EC 3.1.4.16). Catalysed by 2',3'-cyclic-nucleotide 2'-phosphodiesterase / 3'-nucleotidase: HLG70_03985.
- 3'-AMP <=> Adenosine. 3'-AMP + H2O <=> Adenosine + Orthophosphate (R01562, EC 3.1.3.6). Catalysed by 2',3'-cyclic-nucleotide 2'-phosphodiesterase / 3'-nucleotidase: HLG70_03985; 5'/3'-nucleotidase: surE.
- 2',3'-Cyclic UMP <=> 3'-UMP. 2',3'-Cyclic UMP + H2O <=> 3'-UMP (R03538, EC 3.1.4.16). Catalysed by 2',3'-cyclic-nucleotide 2'-phosphodiesterase / 3'-nucleotidase: HLG70_03985.
- 3'-UMP <=> Uridine. 3'-UMP + H2O <=> Uridine + Orthophosphate (R01877, EC 3.1.3.6). Catalysed by 2',3'-cyclic-nucleotide 2'-phosphodiesterase / 3'-nucleotidase: HLG70_03985; 5'/3'-nucleotidase: surE.
- Cyanate <=> Carbamate. Cyanate + H+ + HCO3- <=> CO2 + Carbamate (R03546, EC 4.2.1.104). Catalysed by cyanate lyase: cynS (HLG70_00660).
- Carbamate <=> Carbamoyl phosphate. ATP + Carbamate <=> ADP + Carbamoyl phosphate (R01395, EC 6.3.5.5). Catalysed by carbamoyl-phosphate synthase large subunit: carB; carbamoyl-phosphate synthase small subunit: carA.
- Hydrogen selenide <=> Selenophosphoric acid. ATP + Hydrogen selenide + H2O <=> AMP + Selenophosphoric acid + Orthophosphate (R03595, EC 2.7.9.3). Catalysed by selenide, water dikinase: selD (HLG70_20035).
- Selenophosphoric acid <=> L-Selenocysteinyl-tRNA(Sec). L-Seryl-tRNA(Sec) + Selenophosphoric acid <=> L-Selenocysteinyl-tRNA(Sec) + Orthophosphate (R08219, EC 2.9.1.1). Catalysed by L-seryl-tRNA(Ser) seleniumtransferase: selA (HLG70_20060).
- Glutaminyl-tRNA <=> L-Glutamine. ATP + L-Glutamine + tRNA(Gln) <=> AMP + Diphosphate + Glutaminyl-tRNA (R03652, EC 6.1.1.18). Catalysed by glutaminyl-tRNA synthetase: HLG70_16990.
- Glutaminyl-tRNA <=> L-Glutamyl-tRNA(Gln). Glutaminyl-tRNA + L-Glutamate + Orthophosphate + ADP <=> L-Glutamyl-tRNA(Gln) + L-Glutamine + ATP + H2O (R03905, EC 6.3.5.7). Catalysed by aspartyl-tRNA(Asn)/glutamyl-tRNA(Gln) amidotransferase subunit A: HLG70_01480, HLG70_05975, HLG70_19285, HLG70_22760, gatA (HLG70_23110), HLG70_25795; aspartyl-tRNA(Asn)/glutamyl-tRNA(Gln) amidotransferase subunit B: gatB (HLG70_23105); aspartyl-tRNA(Asn)/glutamyl-tRNA(Gln) amidotransferase subunit C: gatC (HLG70_23115).
- 2',3'-Cyclic CMP <=> 3'-CMP. 2',3'-Cyclic CMP + H2O <=> 3'-CMP (R03929, EC 3.1.4.16). Catalysed by 2',3'-cyclic-nucleotide 2'-phosphodiesterase / 3'-nucleotidase: HLG70_03985.
- 3'-CMP <=> Cytidine. 3'-CMP + H2O <=> Cytidine + Orthophosphate (R02370, EC 3.1.3.6). Catalysed by 2',3'-cyclic-nucleotide 2'-phosphodiesterase / 3'-nucleotidase: HLG70_03985; 5'/3'-nucleotidase: surE.
- 2-Hydroxyglutarate <=> 2-Hydroxyglutaryl-CoA. Acetyl-CoA + 2-Hydroxyglutarate <=> Acetate + 2-Hydroxyglutaryl-CoA (R04000, EC 2.8.3.12). Catalysed by glutaconate CoA-transferase, subunit A: HLG70_01605; glutaconate CoA-transferase, subunit B: HLG70_01610.
- 3-Hydroxyisovaleryl-CoA <=> 3-Methylcrotonyl-CoA. 3-Hydroxyisovaleryl-CoA <=> 3-Methylcrotonyl-CoA + H2O (R04137, EC 4.2.1.17). Catalysed by enoyl-CoA hydratase: HLG70_19890; 3-hydroxyacyl-CoA dehydrogenase / enoyl-CoA hydratase / 3-hydroxybutyryl-CoA epimerase: HLG70_01735.
- 2-Aminoethylphosphonate <=> Phosphonoacetaldehyde. 2-Aminoethylphosphonate + Pyruvate <=> Phosphonoacetaldehyde + L-Alanine (R04152, EC 2.6.1.37). Catalysed by 2-aminoethylphosphonate-pyruvate transaminase: HLG70_17480.
- (2S,3S)-3-Hydroxy-2-methylbutanoyl-CoA <=> 2-Methylacetoacetyl-CoA. (2S,3S)-3-Hydroxy-2-methylbutanoyl-CoA + NAD+ <=> 2-Methylacetoacetyl-CoA + NADH + H+ (R04203, EC 1.1.1.35). Catalysed by 3-hydroxyacyl-CoA dehydrogenase / enoyl-CoA hydratase / 3-hydroxybutyryl-CoA epimerase: HLG70_01735.
- (2S,3S)-3-Hydroxy-2-methylbutanoyl-CoA <=> 2-Methylbut-2-enoyl-CoA. (2S,3S)-3-Hydroxy-2-methylbutanoyl-CoA <=> 2-Methylbut-2-enoyl-CoA + H2O (R04204, EC 4.2.1.17). Catalysed by enoyl-CoA hydratase: HLG70_19890; 3-hydroxyacyl-CoA dehydrogenase / enoyl-CoA hydratase / 3-hydroxybutyryl-CoA epimerase: HLG70_01735.
- 2-Methylbut-2-enoyl-CoA <=> (S)-2-Methylbutanoyl-CoA. (S)-2-Methylbutanoyl-CoA + Acceptor <=> 2-Methylbut-2-enoyl-CoA + Reduced acceptor (R03172, EC 1.3.8.1, 1.3.8.7). Catalysed by butyryl-CoA dehydrogenase: HLG70_05640; acyl-CoA dehydrogenase: HLG70_06180, HLG70_10060, HLG70_10780, HLG70_19155.
- 2-Pyrone-4,6-dicarboxylate <=> (1E)-4-Oxobut-1-ene-1,2,4-tricarboxylate. 2-Pyrone-4,6-dicarboxylate + H2O <=> (1E)-4-Oxobut-1-ene-1,2,4-tricarboxylate (R04277, EC 3.1.1.57). Catalysed by 2-pyrone-4,6-dicarboxylate lactonase: HLG70_13200.
- O-1-Alk-1-enyl-2-acyl-sn-glycero-3-phosphoethanolamine <=> 1-Alkenyl-2-acylglycerol. O-1-Alk-1-enyl-2-acyl-sn-glycero-3-phosphoethanolamine + H2O <=> 1-Alkenyl-2-acylglycerol + Ethanolamine phosphate (R07381, EC 3.1.4.3). Catalysed by phospholipase C: HLG70_10635, HLG70_13070, HLG70_15435, HLG70_26435.
- 3-(3-Hydroxyphenyl)propanoic acid <=> 3-(2,3-Dihydroxyphenyl)propanoate. 3-(3-Hydroxyphenyl)propanoic acid + Oxygen + NADH + H+ <=> 3-(2,3-Dihydroxyphenyl)propanoate + H2O + NAD+ (R06786, EC 1.14.13.127). Catalysed by 3-(3-hydroxy-phenyl)propionate hydroxylase: HLG70_00705, HLG70_17545, HLG70_26005.
- Phenylpropanoate <=> cis-3-(Carboxy-ethyl)-3,5-cyclo-hexadiene-1,2-diol. Phenylpropanoate + Oxygen + NADH + H+ <=> cis-3-(Carboxy-ethyl)-3,5-cyclo-hexadiene-1,2-diol + NAD+ (R06782, EC 1.14.12.19). Catalysed by 3-phenylpropionate/trans-cinnamate dioxygenase ferredoxin reductase component: HLG70_24430.
- 5-Hydroxyindoleacetaldehyde <=> 5-Hydroxyindoleacetate. 5-Hydroxyindoleacetaldehyde + NAD+ + H2O <=> 5-Hydroxyindoleacetate + H+ + NADH (R04903, EC 1.2.1.3). Catalysed by aldehyde dehydrogenase (NAD+): HLG70_10885, HLG70_25275.
- L-Selenocystathionine <=> Selenohomocysteine. L-Selenocystathionine + H2O <=> Selenohomocysteine + Ammonia + Pyruvate (R04941, EC 4.4.1.13). Catalysed by cysteine-S-conjugate beta-lyase: metC.
- Selenohomocysteine <=> L-Selenomethionine. Selenohomocysteine + 5-Methyltetrahydropteroyltri-L-glutamate <=> L-Selenomethionine + Tetrahydropteroyltri-L-glutamate (R09365, EC 2.1.1.13, 2.1.1.14). Catalysed by 5-methyltetrahydrofolate--homocysteine methyltransferase: metH; 5-methyltetrahydropteroyltriglutamate--homocysteine methyltransferase: HLG70_04005, metE.
- L-Selenomethionine <=> Methaneselenol. L-Selenomethionine + H2O <=> Methaneselenol + Ammonia + 2-Oxobutanoate (R04770, EC 4.4.1.11). Catalysed by methionine-gamma-lyase: HLG70_02600, HLG70_04810.
- L-Selenomethionine <=> Selenomethionyl-tRNA(Met). ATP + L-Selenomethionine + tRNA(Met) <=> AMP + Diphosphate + Selenomethionyl-tRNA(Met) (R04773, EC 6.1.1.10). Catalysed by methionyl-tRNA synthetase: metG (HLG70_25700).
- 2',3'-Cyclic GMP <=> Guanosine 3'-phosphate. 2',3'-Cyclic GMP + H2O <=> Guanosine 3'-phosphate (R05135, EC 3.1.4.16). Catalysed by 2',3'-cyclic-nucleotide 2'-phosphodiesterase / 3'-nucleotidase: HLG70_03985.
- Guanosine 3'-phosphate <=> Guanosine. Guanosine 3'-phosphate + H2O <=> Guanosine + Orthophosphate (R02148, EC 3.1.3.6). Catalysed by 2',3'-cyclic-nucleotide 2'-phosphodiesterase / 3'-nucleotidase: HLG70_03985; 5'/3'-nucleotidase: surE.
- trans-3-Chloroacrylic acid <=> trans-3-Chloroallyl aldehyde. trans-3-Chloroallyl aldehyde + H2O <=> trans-3-Chloroacrylic acid + 2 H+ (R05237, EC 1.2.1.3). Catalysed by aldehyde dehydrogenase (NAD+): HLG70_10885, HLG70_25275.
- trans-3-Chloroallyl aldehyde <=> trans-3-Chloro-2-propene-1-ol. trans-3-Chloro-2-propene-1-ol + NAD+ <=> trans-3-Chloroallyl aldehyde + NADH + H+ (R05233, EC 1.1.1.1). Catalysed by S-(hydroxymethyl)glutathione dehydrogenase / alcohol dehydrogenase: HLG70_20330; alcohol dehydrogenase, propanol-preferring: HLG70_06515, HLG70_20455, adhP.
- cis-3-Chloroacrylic acid <=> cis-3-Chloroallyl aldehyde. cis-3-Chloroallyl aldehyde + H2O <=> cis-3-Chloroacrylic acid + 2 H+ (R05238, EC 1.2.1.3). Catalysed by aldehyde dehydrogenase (NAD+): HLG70_10885, HLG70_25275.
- cis-3-Chloroallyl aldehyde <=> cis-3-Chloro-2-propene-1-ol. cis-3-Chloro-2-propene-1-ol + NAD+ <=> cis-3-Chloroallyl aldehyde + NADH + H+ (R05234, EC 1.1.1.1). Catalysed by S-(hydroxymethyl)glutathione dehydrogenase / alcohol dehydrogenase: HLG70_20330; alcohol dehydrogenase, propanol-preferring: HLG70_06515, HLG70_20455, adhP.
- Chloroacetic acid <=> Chloroacetaldehyde. Chloroacetaldehyde + NAD+ + H2O <=> Chloroacetic acid + NADH + H+ (R05286, EC 1.2.1.3). Catalysed by aldehyde dehydrogenase (NAD+): HLG70_10885, HLG70_25275.
- Chloroacetic acid <=> Glycolate. Chloroacetic acid + H2O <=> Glycolate + Hydrochloric acid (R05287, EC 3.8.1.2, 3.8.1.3). Catalysed by 2-haloacid dehalogenase: HLG70_00030, HLG70_17570; haloacetate dehalogenase: HLG70_22825.
- Adipyl-CoA <=> 5-Carboxy-2-pentenoyl-CoA. Adipyl-CoA + FAD <=> 5-Carboxy-2-pentenoyl-CoA + FADH2 (R06943, EC 1.3.99.-). Catalysed by acyl-CoA dehydrogenase: HLG70_19725.
- Fluorene <=> Fluoren-9-ol. Fluorene + Oxygen + NADH + H+ <=> Fluoren-9-ol + NAD+ + H2O (R05422, EC 1.14.12.12, 1.14.12.-). Catalysed by naphthalene 1,2-dioxygenase ferredoxin component: HLG70_17195.
- cis-2-Chloro-4-carboxymethylenebut-2-en-1,4-olide <=> 2-Chloromaleylacetate. cis-2-Chloro-4-carboxymethylenebut-2-en-1,4-olide + H2O <=> 2-Chloromaleylacetate (R05511, EC 3.1.1.45). Catalysed by carboxymethylenebutenolidase: HLG70_14010, HLG70_19125, HLG70_27970.
- 1-Carboxybiuret <=> Urea-1,3-dicarboxylate. 1-Carboxybiuret + H2O <=> Urea-1,3-dicarboxylate + Ammonia (R12333, EC 3.5.1.131). Catalysed by 1-carboxybiuret hydrolase: HLG70_01270.
- D-Galactarate <=> 5-Dehydro-4-deoxy-D-glucarate. D-Galactarate <=> 5-Dehydro-4-deoxy-D-glucarate + H2O (R05608, EC 4.2.1.42). Catalysed by galactarate dehydratase: garD (HLG70_08125).
- L-Allothreonine <=> Glycine. L-Allothreonine <=> Glycine + Acetaldehyde (R06171, EC 4.1.2.48). Catalysed by threonine aldolase: ltaE, HLG70_21590.
- (R,R)-Tartaric acid <=> 2-Hydroxy-3-oxosuccinate. (R,R)-Tartaric acid + NAD+ <=> 2-Hydroxy-3-oxosuccinate + NADH + H+ (R06180, EC 1.1.1.93). Catalysed by tartrate dehydrogenase/decarboxylase / D-malate dehydrogenase: HLG70_12890, HLG70_26965, HLG70_27720.
- 4'-Hydroxyacetophenone <=> 4-Hydroxyphenyl acetate. 4'-Hydroxyacetophenone + NADPH + H+ + Oxygen <=> 4-Hydroxyphenyl acetate + NADP+ + H2O (R06892, EC 1.14.13.84). Catalysed by 4-hydroxyacetophenone monooxygenase: HLG70_25065.
- Anthracene <=> Anthracene-cis-1,2-dihydrodiol. Anthracene + Oxygen + NADH + H+ <=> Anthracene-cis-1,2-dihydrodiol + NAD+ (R07704, EC 1.14.12.12). Catalysed by naphthalene 1,2-dioxygenase ferredoxin component: HLG70_17195.
- (R)-Lipoate <=> Lipoyl-AMP. ATP + (R)-Lipoate <=> Diphosphate + Lipoyl-AMP (R07770, EC 6.3.1.20). Catalysed by lipoate---protein ligase: HLG70_09770.
- 3-Fluoro-cis,cis-muconate <=> 4-Fluoromuconolactone (R08116, EC 5.5.1.1). Catalysed by muconate cycloisomerase: HLG70_08800.
- 4-Fluoromuconolactone <=> 2-Maleylacetate. 4-Fluoromuconolactone + H2O <=> 2-Maleylacetate + Hydrofluoric acid (R08121, EC 3.1.1.45). Catalysed by carboxymethylenebutenolidase: HLG70_14010, HLG70_19125, HLG70_27970.
- Ethanol <=> Acetaldehyde. Ethanol + Ubiquinone <=> Acetaldehyde + Ubiquinol (R09479, EC 1.1.5.5). Catalysed by alcohol dehydrogenase (quinone), cytochrome c subunit: HLG70_04735.
- Biotin sulfoxide <=> Biotin. Biotin sulfoxide + NADPH + H+ <=> Biotin + NADP+ + H2O (R10127, EC 1.-.-.-). Catalysed by biotin/methionine sulfoxide reductase: HLG70_14845.
- 2-Dehydro-3-deoxy-L-fuconate <=> 2,4-Diketo-3-deoxy-L-fuconate. 2-Dehydro-3-deoxy-L-fuconate + NAD+ <=> 2,4-Diketo-3-deoxy-L-fuconate + NADH + H+ (R10690, EC 1.1.1.434). Catalysed by 2-dehydro-3-deoxy-L-fuconate 4-dehydrogenase: HLG70_26275.
- Propane-1,2-diol <=> Hydroxyacetone. Propane-1,2-diol + NAD+ <=> Hydroxyacetone + NADH + H+ (R10717, EC 1.1.1.6). Catalysed by glycerol dehydrogenase: HLG70_29305.
- (S)-2-Aminobutanoate <=> 2-Oxobutanoate. (S)-2-Aminobutanoate + 2-Oxoglutarate <=> 2-Oxobutanoate + L-Glutamate (R10991, EC 2.6.1.42). Catalysed by branched-chain amino acid aminotransferase: HLG70_15325, HLG70_16850.
- (S)-2-Aminobutanoate <=> gamma-L-Glutamyl-L-2-aminobutyrate. ATP + L-Glutamate + (S)-2-Aminobutanoate <=> ADP + Orthophosphate + gamma-L-Glutamyl-L-2-aminobutyrate (R10993, EC 6.3.2.2). Catalysed by glutamate---cysteine ligase: HLG70_19640.
- gamma-L-Glutamyl-L-2-aminobutyrate <=> Ophthalmate. ATP + gamma-L-Glutamyl-L-2-aminobutyrate + Glycine <=> ADP + Orthophosphate + Ophthalmate (R10994, EC 6.3.2.3). Catalysed by glutathione synthase: gshB.
- (R)-Lipoate <=> Enzyme N6-(lipoyl)lysine. ATP + (R)-Lipoate + [Lipoyl-carrier protein]-L-lysine <=> Protein N6-(lipoyl)lysine + AMP + Diphosphate (R11143, EC 6.3.1.20). Catalysed by lipoate---protein ligase: HLG70_09770.
- H. pylori KDO2-lipid IVA <=> Stearoyl-KDO2-lipid IVA. Octadecanoyl-[acyl-carrier protein] + H. pylori KDO2-lipid IVA <=> Stearoyl-KDO2-lipid IVA + Acyl-carrier protein (R12193, EC 2.3.1.-). Catalysed by Kdo2-lipid IVA lauroyltransferase/acyltransferase: HLG70_22745, HLG70_22750.
- Acyl-[acyl-carrier protein] <=> Acyl phosphate. Acyl-[acyl-carrier protein] + Orthophosphate <=> Acyl phosphate + Acyl-carrier protein (R12240, EC 2.3.1.274). Catalysed by phosphate acyltransferase: plsX (HLG70_15160).
- (R)-Lipoate <=> Lipoylprotein. ATP + (R)-Lipoate + Glycine cleavage system H <=> Lipoylprotein + AMP + Diphosphate (R12433, EC 6.3.1.20). Catalysed by lipoate---protein ligase: HLG70_09770.
- Dihydrolipoate <=> Dihydrolipoyl-AMP. ATP + Dihydrolipoate <=> Dihydrolipoyl-AMP + Diphosphate (R12434). Catalysed by lipoate---protein ligase: HLG70_09770.
- Acyl-[acyl-carrier protein] + Malonyl-[acyl-carrier protein] <=> 3-Oxoacyl-[acyl-carrier protein] + CO2 + Acyl-carrier protein (R02768, EC 2.3.1.179). Catalysed by 3-oxoacyl-[acyl-carrier-protein] synthase II: fabF, HLG70_29075.

Other genes on the map:
- ccoN (HLG70_02355): cytochrome-c oxidase, cbb3-type subunit I [K00404; EC 7.1.1.9]
- ccoO (HLG70_02360): cytochrome-c oxidase, cbb3-type subunit II [K00405]
- ccoP (HLG70_02370): cytochrome-c oxidase, cbb3-type subunit III [K00406]
- HLG70_02365: CcoQ/FixQ family Cbb3-type cytochrome c oxidase assembly chaperone [K00407]
- petA (HLG70_20915): ubiquinol-cytochrome c reductase iron-sulfur subunit [K00411; EC 7.1.1.8]
- HLG70_20920: cytochrome bc complex cytochrome b subunit [K00412]
- HLG70_20925: cytochrome c1 [K00413]
- cydX (HLG70_23290): cytochrome bd-I oxidase subunit CydX [K00424; EC 7.1.1.7]
- HLG70_03525: fatty acid desaturase [K00507; EC 1.14.19.1]
- HLG70_11045: transposase [K00507; EC 1.14.19.1]
- atpB (HLG70_19875): F0F1 ATP synthase subunit A [K02108]
- HLG70_19865: F0F1 ATP synthase subunit B [K02109]
- atpE (HLG70_19870): F0F1 ATP synthase subunit C [K02110]
- atpA (HLG70_19855): F0F1 ATP synthase subunit alpha [K02111; EC 7.1.2.2, 7.2.2.1]
- atpD (HLG70_19845): F0F1 ATP synthase subunit beta [K02112; EC 7.1.2.2, 7.2.2.1]
- HLG70_19860: F0F1 ATP synthase subunit delta [K02113]
- HLG70_19840: F0F1 ATP synthase subunit epsilon [K02114]
- atpG (HLG70_19850): F0F1 ATP synthase subunit gamma [K02115]
- ctaD (HLG70_20705): cytochrome c oxidase subunit I [K02274; EC 7.1.1.9]
- coxB (HLG70_20710): cytochrome c oxidase subunit II [K02275; EC 7.1.1.9]
- HLG70_20690: cytochrome c oxidase subunit 3 [K02276; EC 7.1.1.9]
- cyoC (HLG70_27105): cytochrome o ubiquinol oxidase subunit III [K02299]
- cyoC (HLG70_27545): cytochrome o ubiquinol oxidase subunit III [K02299]
- cyoD (HLG70_27100): cytochrome o ubiquinol oxidase subunit IV [K02300]
- cyoD (HLG70_27540): cytochrome o ubiquinol oxidase subunit IV [K02300]
- waaC (HLG70_22450): lipopolysaccharide heptosyltransferase I [K02841; EC 2.4.99.23]
- HLG70_13005: heptosyltransferase [K02843; EC 2.4.99.24]
- HLG70_16620: O-antigen ligase family protein [K02847; EC 2.4.99.26]
- HLG70_17945: penicillin-binding protein 2 [K03587; EC 3.4.16.4]
- mtgA (HLG70_19035): monofunctional biosynthetic peptidoglycan transglycosylase [K03814; EC 2.4.99.28]
- HLG70_26245: FAD-dependent oxidoreductase [K03885; EC 1.6.5.9]
- HLG70_11825: PBP1A family penicillin-binding protein [K05366; EC 2.4.99.28, 3.4.16.4]
- HLG70_22255: PBP1A family penicillin-binding protein [K05366; EC 2.4.99.28, 3.4.16.4]
- pbpC (HLG70_03315): penicillin-binding protein 1C [K05367; EC 2.4.99.28]
- mrdA (HLG70_23135): penicillin-binding protein 2 [K05515; EC 3.4.16.4]
- HLG70_00120: D-alanyl-D-alanine carboxypeptidase [K07258; EC 3.4.16.4]
- HLG70_22500: D-alanyl-D-alanine carboxypeptidase [K07258; EC 3.4.16.4]
- dacB (HLG70_28120): D-alanyl-D-alanine carboxypeptidase/D-alanyl-D-alanine-endopeptidase [K07259; EC 3.4.16.4, 3.4.21.-]
- HLG70_07550: c-type cytochrome [K08738]
- HLG70_18080: c-type cytochrome [K08738]
- HLG70_14960: peptidase C45 [K19200]
- HLG70_15770: acyl-CoA--6-aminopenicillanic acid acyltransferase [K19200]
- HLG70_09050: SCP2 sterol-binding domain-containing protein [K24843]

The pathway described above: Metabolic pathways - Achromobacter deleyi
KEGG pathway ady01100

Modules complete in this genome:
- Valine/isoleucine biosynthesis, pyruvate => valine / 2-oxobutanoate => isoleucine (M00019)
- Serine biosynthesis, glycerate-3P => serine (M00020)
- Shikimate pathway, phosphoenolpyruvate + erythrose-4P => chorismate (M00022)
- Tryptophan biosynthesis, chorismate => tryptophan (M00023)
- Phenylalanine biosynthesis, chorismate => phenylpyruvate => phenylalanine (M00024)
- Tyrosine biosynthesis, chorismate => HPP => tyrosine (M00025)
- Fumarate reductase, prokaryotes (M00150)
- Histidine biosynthesis, PRPP => histidine (M00026)
- Ornithine biosynthesis, glutamate => ornithine (M00028)
- De novo purine biosynthesis, PRPP + glutamine => IMP (M00048)
- Adenine ribonucleotide biosynthesis, IMP => ADP,ATP (M00049)
- Guanine ribonucleotide biosynthesis, IMP => GDP,GTP (M00050)
- Pyrimidine ribonucleotide biosynthesis, UMP => UDP/UTP,CDP/CTP (M00052)
- Cytochrome c oxidase, cbb3-type (M00156)
- Ectoine biosynthesis, aspartate => ectoine (M00033)
- Deoxyribonucleotide biosynthesis, ADP/GDP/CDP/UDP => dATP/dGTP/dCTP/dUTP (M00053)
- Leucine degradation, leucine => acetoacetate + acetyl-CoA (M00036)
- beta-Oxidation, acyl-CoA synthesis (M00086)
- Polyamine biosynthesis, arginine => agmatine => putrescine => spermidine (M00133)
- CMP-KDO biosynthesis, ribulose-5P => CMP-KDO (M00063)
- ADP-LDmanHep biosynthesis, sedoheptulose-7P => ADP-LDmanHep (M00064)
- Cytochrome bd ubiquinol oxidase (M00153)
- Tyrosine degradation, tyrosine => homogentisate (M00044)
- Histidine degradation, histidine => N-formiminoglutamate => glutamate (M00045)
- NADH:quinone oxidoreductase, prokaryotes (M00144)
- Succinate dehydrogenase, prokaryotes (M00149)
- Citrate cycle, first carbon oxidation, oxaloacetate => 2-oxoglutarate (M00010)
- Citrate cycle, second carbon oxidation, 2-oxoglutarate => oxaloacetate (M00011)
- Glyoxylate cycle (M00012)
- Glycolysis, core module involving three-carbon compounds (M00002)
- Gluconeogenesis, oxaloacetate => fructose-6P (M00003)
- PRPP biosynthesis, ribose-5P => PRPP (M00005)
- Ubiquinone biosynthesis, prokaryotes, chorismate (+ polyprenyl-PP) => ubiquinol (M00117)
- Glutathione biosynthesis, glutamate => glutathione (M00118)
- Pentose phosphate pathway, non-oxidative phase, fructose-6P => ribose-5P (M00007)
- Citrate cycle (TCA cycle, Krebs cycle) (M00009)
- Proline biosynthesis, glutamate => proline (M00015)
- Lysine biosynthesis, succinyl-DAP pathway, aspartate => lysine (M00016)
- Threonine biosynthesis, aspartate => homoserine => threonine (M00018)
- Coenzyme A biosynthesis, pantothenate => CoA (M00120)
- Heme biosynthesis, plants and bacteria, glutamate => heme (M00121)
- Biotin biosynthesis, pimeloyl-ACP/CoA => biotin (M00123)
- Cytochrome bc1 complex respiratory unit (M00151)
- Cytochrome c oxidase, prokaryotes (M00155)
- Galactonate degradation, De Ley-Doudoroff pathway, galactonate => glycerate-3P (M00552)
- Glycine cleavage system (M00621)
- Cytochrome o ubiquinol oxidase (M00417)
- Dissimilatory nitrate reduction, nitrate => ammonia (M00530)
- Sulfur oxidation, SOX system, thiosulfate => sulfate (M00595)
- Isoleucine biosynthesis, threonine => 2-oxobutanoate => isoleucine (M00570)
- Pimeloyl-ACP biosynthesis, BioC-BioH pathway, malonyl-ACP => pimeloyl-ACP (M00572)
- F-type ATPase, prokaryotes and chloroplasts (M00157)
- Phosphate acetyltransferase-acetate kinase pathway, acetyl-CoA => acetate (M00579)
- Leucine biosynthesis, 2-oxoisovalerate => 2-oxoisocaproate (M00432)
- Fatty acid biosynthesis, initiation (M00082)
- Fatty acid biosynthesis, elongation (M00083)
- CAM (Crassulacean acid metabolism), dark (M00168)
- Pyruvate oxidation, pyruvate => acetyl-CoA (M00307)
- beta-Oxidation (M00087)
- Phosphatidylcholine (PC) biosynthesis, PE => PC (M00091)
- Phosphatidylethanolamine (PE) biosynthesis, PA => PS => PE (M00093)
- Arginine biosynthesis, ornithine => arginine (M00844)
- Siroheme biosynthesis, glutamyl-tRNA => siroheme (M00846)
- dTDP-L-Rha biosynthesis, Glc-1P => dTDP-L-Rha (M00793)
- Lipoic acid biosynthesis, plants and bacteria, octanoyl-ACP => dihydrolipoyl-E2/H (M00881)
- Molybdenum cofactor biosynthesis, GTP => molybdenum cofactor (M00880)
- Proline degradation, proline => glutamate (M00970)
- Proline metabolism (M00972)
- UDP-GlcNAc biosynthesis, prokaryotes, Fru-6P => UDP-GlcNAc (M00909)
- Thiamine salvage pathway, HMP/HET => TMP (M00899)
- Ubiquinone biosynthesis, O2-independent, prokaryotes, chorismate (+ polyprenyl-PP) => ubiquinol (M00989)
- UDP-MurNAc biosynthesis, Fru-6P => UDP-MurNAc (M00995)
- GDP-L-Fuc biosynthesis, GDP-Man => GDP-L-Fuc (M01016)
- UDP-GalNAcA biosynthesis, UDP-GlcNAc => UDP-GalNAcA (M01036)
- PreQ1 biosynthesis, GTP => 7-Aminomethyl-7-deazaguanine (M00988)
- UDP-MurNAc biosynthesis, anhMurNAc => UDP-MurNAc (M00996)
- Methylcitrate cycle (M00982)
- GDP-Man biosynthesis, Fru-6P => GDP-Man (M01000)

Related pathways:
- Glycolysis / Gluconeogenesis; Citrate cycle (TCA cycle); Pentose phosphate pathway; Pentose and glucuronate interconversions; Fructose and mannose metabolism; Galactose metabolism; Ascorbate and aldarate metabolism; Fatty acid biosynthesis; Fatty acid degradation; Mycolic acid biosynthesis; Ubiquinone and other terpenoid-quinone biosynthesis; Oxidative phosphorylation; Arginine biosynthesis; Purine metabolism; Pyrimidine metabolism; Alanine, aspartate and glutamate metabolism; Glycine, serine and threonine metabolism; Monobactam biosynthesis; Cysteine and methionine metabolism; Valine, leucine and isoleucine degradation; Valine, leucine and isoleucine biosynthesis; Lysine biosynthesis; Lysine degradation; Penicillin and cephalosporin biosynthesis; Arginine and proline metabolism; Carbapenem biosynthesis; Histidine metabolism; Tyrosine metabolism; Phenylalanine metabolism; Chlorocyclohexane and chlorobenzene degradation; Benzoate degradation; Bisphenol degradation; Fluorobenzoate degradation; Tryptophan metabolism; Phenylalanine, tyrosine and tryptophan biosynthesis; Novobiocin biosynthesis; Phenazine biosynthesis; beta-Alanine metabolism; Taurine and hypotaurine metabolism; Phosphonate and phosphinate metabolism; Selenocompound metabolism; Cyanoamino acid metabolism; D-Amino acid metabolism; Glutathione metabolism; Starch and sucrose metabolism; Amino sugar and nucleotide sugar metabolism; Streptomycin biosynthesis; Polyketide sugar unit biosynthesis; Acarbose and validamycin biosynthesis; Lipopolysaccharide biosynthesis; O-Antigen nucleotide sugar biosynthesis; Exopolysaccharide biosynthesis; Peptidoglycan biosynthesis; Teichoic acid biosynthesis; Glycerolipid metabolism; Inositol phosphate metabolism; Glycerophospholipid metabolism; Ether lipid metabolism; alpha-Linolenic acid metabolism; Pyruvate metabolism; Dioxin degradation; Xylene degradation; Toluene degradation; Polycyclic aromatic hydrocarbon degradation; Chloroalkane and chloroalkene degradation; Naphthalene degradation; Aminobenzoate degradation; Glyoxylate and dicarboxylate metabolism; Nitrotoluene degradation; Propanoate metabolism; Ethylbenzene degradation; Styrene degradation; Butanoate metabolism; C5-Branched dibasic acid metabolism; One carbon pool by folate; Methane metabolism; Carbon fixation by Calvin cycle; Other carbon fixation pathways; Thiamine metabolism; Riboflavin metabolism; Vitamin B6 metabolism; Nicotinate and nicotinamide metabolism; Pantothenate and CoA biosynthesis; Biotin metabolism; Lipoic acid metabolism; Folate biosynthesis; Atrazine degradation; Porphyrin metabolism; Terpenoid backbone biosynthesis; Carotenoid biosynthesis; Pinene, camphor and geraniol degradation; Nitrogen metabolism; Sulfur metabolism; Caprolactam degradation; Biosynthesis of various plant secondary metabolites; Biosynthesis of unsaturated fatty acids
